tRNA Charging (SMP0390223, PW399360)

Organism: Pseudobutyrivibrio ruminis AD2017
Category: Metabolite Pathway / Metabolic
Propagated by homology from SMP0000820

Summary:
This pathway is a compilation of Escherichia coli tRNA charging reactions involving amino acids transported into the cell. The aminoacyl-tRNA synthetase is an enzyme that attaches the appropriate amino acid onto its tRNA by catalyzing the esterification of a specific cognate amino acid or its precursor to one of all its compatible cognate tRNAs to form an aminoacyl-tRNA, which plays an important role in RNA translation. 20 different Aminoacyl-tRNA synthetases can make 20 different types of aa-tRNA for each amino acid according to the genetic code. This process is called "charging" or "loading" the tRNA with amino acid. Ribosome can transfer the amino acid from tRNA to a growing peptide after the tRNA is charged.